One subsystem of Generated by homology with MetaCyc database (JunGeng/Microbiota-D3), a genome-scale metabolic model of Ligilactobacillus salivarius UCC118: 4 reactions and 5 genes.

- alpha-D-glucopyranose 1-phosphate + H+ + UTP ⇌ UDP-alpha-D-glucose + diphosphate in the system. UTP-glucose-1-phosphate uridylyltransferase;UTP--glucose-1-phosphate uridylyltransferase;UDP-glucose pyrophosphorylase;UTPmdashglucose-1-phosphate uridylyltransferase;UTP:glucose-1-phosphate uridylyltransferase;UDP-galactose/glucose pyrophosphorylase;UDP-D-glucose pyrophosphorylase (EC 2.7.7.64, 2.7.7.9), encoded by YP_536158.1. PMID 16829585.
- UDP-alpha-D-glucose ⇌ UDP-alpha-D-galactose in the system. UDP-glucose 4-epimerase;UDP-galactose 4-epimerase;UDP-D-glucose/UDP-D-galactose 4-epimerase;UDP-glucose-4-epimerase (EC 5.1.3.2), encoded by YP_535275.1 or YP_536394.1.
- raffinose + H2O → alpha-D-galactopyranose + sucrose in the system. raffinose alpha-galactosidase;raffinose galactohydrolase, encoded by YP_535901.1. PMID 16662141.
- alpha-D-galactopyranose + ATP ⇌ ADP + alpha-D-galactose 1-phosphate + H+ in the system. galactokinase (EC 2.7.1.6), encoded by YP_535274.1.

Subsystem: stachyose degradation